phaeogem Ectocarpus sp2 MALE: drosopterin and aurodrosopterin biosynthesis
Organism: Ectocarpus
3 reactions and 5 genes.

1. GTP 7,8-8,9-dihydrolase
   GTP + H2O => H+ + formate + 7,8-dihydroneopterin 3'-triphosphate  (cytosol)
   Genes: Ecto_sp2_M_contig385_9669_1 and Ecto_sp2_M_contig385_9670_1

2. 2-Amino-4-hydroxy-6-(erythro-1,2,3-trihydroxypropyl)
   7,8-dihydroneopterin 3'-triphosphate => (6R)-6-pyruvoyl-5,6,7,8-tetrahydropterin + triphosphate + H+  (cytosol)
   Genes: Ecto_sp2_M_contig4439_10574_1

3. dihydropterin deaminase
   7,8-dihydropterin + H2O + H+ => 7,8-dihydrolumazine + ammonium  (cytosol)
   Genes: (Ecto_sp2_M_contig6912_13900_1) or (Ecto_sp2_M_contig11212_952_1)

Genes: Ecto_sp2_M_contig4439_10574_1, Ecto_sp2_M_contig385_9669_1, Ecto_sp2_M_contig385_9670_1, Ecto_sp2_M_contig6912_13900_1, Ecto_sp2_M_contig11212_952_1